CMP-3-deoxy-D-manno-octulosonate biosynthesis in an organism or community that the file does not name
Subsystem of iMb5G_B1 (SBRG/bigg_models_data), a genome-scale metabolic model of an organism or community that the file does not name. It holds 4 reactions and 4 genes.

1. arabinose-5-phosphate isomerase (A5PISO), EC 5.3.1.13
   D-ribulose 5-phosphate → D-arabinose 5-phosphate  (cytoplasm)
   Genes: METBU_RS0112180

2. 2-dehydro-3-deoxyphosphooctonate aldolase (KDOPS), EC 2.5.1.55
   H2O + phosphoenolpyruvate + D-arabinose 5-phosphate → phosphate + 3-deoxy-D-manno-octulosonate 8-phosphate  (cytoplasm)
   Genes: METBU_RS0102015

3. 3-deoxy-manno-octulosonate-8-phosphatase (KDOPP), EC 3.1.3.45
   H2O + 3-deoxy-D-manno-octulosonate 8-phosphate → phosphate + 3-deoxy-D-manno-octulosonate  (cytoplasm)
   Genes: METBU_RS0112175

4. 3-deoxy-manno-octulosonate cytidylyltransferase (KDOCT2), EC 2.7.7.38
   CTP + 3-deoxy-D-manno-octulosonate → diphosphate + CMP-3-deoxy-D-manno-octulosonate  (cytoplasm)
   Genes: METBU_RS0103525